Propanoate metabolism in Staphylococcus simulans
Subsystem of KBase model GCF_001559115.1, a genome-scale metabolic model of Staphylococcus simulans. It holds 6 reactions and 4 genes.
The model file names no subsystems; reactions are grouped by the subsystem or pathway that their identifiers have in BiGG, VMH, KEGG or MetaCyc, so a group may be only a fragment of its pathway.

1. propanoyl-CoA:formate C-propanoyltransferase, EC 2.3.1.-, 2.3.1.54
   CoA + 2-Oxobutyrate ⇌ Formate + Propionyl-CoA  (cytosol)
   Genes: AL483_RS12320
   KEGG R06987

2. propanoyl-CoA:phosphate propanoyltransferase, EC 2.3.1.-, 2.3.1.222, 2.3.1.8
   Phosphate + Propionyl-CoA ⇌ CoA + Propionyl phosphate  (cytosol)
   Genes: AL483_RS08615
   KEGG R00921

3. ATP:propanoate phosphotransferase, EC 2.7.2.1, 2.7.2.15
   ATP + Propionate ⇌ ADP + Propionyl phosphate  (cytosol)
   Genes: AL483_RS03365
   KEGG R01353

4. Propanoate:CoA ligase (ADP-forming), EC 6.2.1.13
   ATP + CoA + Propionate ⇌ ADP + Phosphate + Propionyl-CoA  (cytosol)
   Genes: AL483_RS03260
   KEGG R00920

5. ATP:propanoate adenylyltransferase, EC 6.2.1.1, 6.2.1.17
   PPi + Propionyladenylate → ATP + Propionate  (cytosol)
   Genes: AL483_RS03260
   KEGG R01354

6. Propionyladenylate:CoA propionyltransferase, EC 6.2.1.1, 6.2.1.17
   CoA + Propionyladenylate → AMP + H+ + Propionyl-CoA  (cytosol)
   Genes: AL483_RS03260
   KEGG R00926

Genes: AL483_RS12320, AL483_RS08615, AL483_RS03260, AL483_RS03365